1882754.0 (lanl/friendlyNets): Citrate cycle (TCA cycle)
Organism: Clostridium sp. DSM 4029
6 reactions and 8 genes.
The model file names no subsystems; reactions are grouped by the subsystem or pathway that their identifiers have in BiGG, VMH, KEGG or MetaCyc, so a group may be only a fragment of its pathway.

- ATP + Pyruvate + H2CO3 → ADP + Phosphate + Oxaloacetate + H+ in the cytosol. Pyruvate:carbon-dioxide ligase (ADP-forming) (EC 6.4.1.1), encoded by WP_268061601.1.
- L-Malate + NAD ⇌ NADH + Oxaloacetate + H+ in the cytosol. (S)-malate:NAD+ oxidoreductase (EC 1.1.1.299, 1.1.1.37), encoded by WP_268061112.1.
- H2O + Acetyl-CoA + Oxaloacetate → CoA + H+ + Citrate in the cytosol. acetyl-CoA:oxaloacetate C-acetyltransferase (thioester-hydrolysing) (EC 2.3.3.1, 2.3.3.16, 2.3.3.3), encoded by WP_268061515.1.
- Citrate ⇌ H2O + cis-Aconitate in the cytosol. citrate hydro-lyase (cis-aconitate-forming) (EC 4.2.1.3, 4.2.1.4), encoded by WP_268063030.1.
- Isocitrate ⇌ cis-Aconitate + H2O in the cytosol. isocitrate hydro-lyase (cis-aconitate-forming) (EC 4.2.1.3), encoded by WP_268063030.1.
- L-Malate ⇌ H2O + Fumarate in the cytosol. (S)-malate hydro-lyase (fumarate-forming) (EC 4.2.1.2), encoded by WP_268059768.1 or WP_268060155.1 or WP_268059767.1 or WP_268060154.1.